Biosynthesis of vancomycin group antibiotics in an organism or community that the file does not name
Subsystem of Automatically generated from KEGG database (SysBioChalmers/RAVEN), a genome-scale metabolic model of an organism or community that the file does not name. It holds 13 reactions.

- dTDPglucose <=> H2O + dTDP-4-oxo-6-deoxy-D-glucose. dTDPglucose 4,6-hydro-lyase (EC 4.2.1.46), no gene assigned.
- dTDP-4-oxo-6-deoxy-D-glucose <=> H2O + dTDP-3,4-dioxo-2,6-dideoxy-D-glucose. dTDP-4-dehydro-6-deoxy-alpha-D-glucopyranose hydro-lyase (dTDP-2,6-dideoxy-D-glycero-hex-2-enos-4-ulose-forming) (EC 4.2.1.159), no gene assigned.
- L-Glutamate + dTDP-3,4-dioxo-2,6-dideoxy-D-glucose <=> 2-Oxoglutarate + dTDP-3-amino-2,3,6-trideoxy-D-threo-hexopyranos-4-ulose. dTDP-3-amino-2,3,6-trideoxy-4-keto-D-glucose:2-oxoglutarate aminotransferase (EC 2.6.1.-), no gene assigned.
- 2-Oxoglutarate + 3,5-Dihydroxy-phenylglycine <=> L-Glutamate + 3,5-Dihydroxyphenylglyoxylate. (S)-3,5-dihydroxyphenylglycine:2-oxoglutarate aminotransferase (EC 2.6.1.103), no gene assigned.
- O2 + 3,5-Dihydroxyphenylacetyl-CoA <=> CoA + 3,5-Dihydroxyphenylglyoxylate. 3,5-dihydroxyphenylacetyl-CoA:oxygen oxidoreductase (3,5-dihydroxyphenylglyoxylate-forming) (EC 1.13.11.80), no gene assigned.
- S-Adenosyl-L-methionine + dTDP-3-amino-2,3,6-trideoxy-D-threo-hexopyranos-4-ulose <=> S-Adenosyl-homocysteine + dTDP-3-amino-2,3,6-trideoxy-C-methyl-D-erythro-hexopyranos-4-ulose. rxn04476, no gene assigned.
- dTDP-3-amino-2,3,6-trideoxy-C-methyl-D-erythro-hexopyranos-4-ulose <=> dTDP-L-4-oxovancosamine. dTDP-3-amino-2,3,6-trideoxy-C-methyl-D-erythro-hexopyranos-4-ulose 5-epimerase (EC 5.1.3.-), no gene assigned.
- NADPH + H+ + dTDP-L-4-oxovancosamine <=> NADP + dTDP-L-epivancosamine. rxn04478, no gene assigned.
- dTDP-L-4-oxovancosamine <=> dTDP-L-vancosamine. rxn04479, no gene assigned.
- 4 Malonyl-CoA <=> H2O + 3 CoA + 4 CO2 + 3,5-Dihydroxyphenylacetyl-CoA. malonyl-CoA:malonyl-CoA malonyltransferase (3,5-dihydroxyphenylacetyl-CoA-forming) (EC 2.3.1.246), no gene assigned.
- L-Tyrosine + 4-Hydroxybenzoylformate <=> p-hydroxyphenylpyruvate + L-4-Hydroxyphenylglycine. rxn04475 (EC 2.6.1.103), no gene assigned.
- O2 + p-hydroxyphenylpyruvate <=> CO2 + (S)-4-Hydroxymandelate. 4-hydroxyphenylpyruvate:oxygen oxidoreductase (decarboxylating) (EC 1.13.11.46), no gene assigned.
- O2 + (S)-4-Hydroxymandelate <=> H2O2 + 4-Hydroxybenzoylformate. (S)-4-hydroxymandelate:oxygen 1-oxidoreductase (EC 1.1.3.46), no gene assigned.